One subsystem of Cupriavidus_0 (cgj-tang/MAMBO_MCMC_run), a genome-scale metabolic model of an organism or community that the file does not name: 18 reactions and 46 genes.
The model file names no subsystems; reactions are grouped by the subsystem or pathway that their identifiers have in BiGG, VMH, KEGG or MetaCyc, so a group may be only a fragment of its pathway.

reaction | equation | compartment | EC | gene rule | PMID
(S)-3-Hydroxytetradecanoyl-CoA hydro-lyase | (S)-3-Hydroxytetradecanoyl-CoA <-> H2O + (2E)-Tetradecenoyl-CoA | cytosol_0 | 4.2.1.17, 4.2.1.74 | (kb|g.551.peg.5682) or (kb|g.551.peg.4536) or (kb|g.551.peg.3329) or (kb|g.551.peg.1257) or (kb|g.551.peg.1830) or (kb|g.551.peg.1318) or (kb|g.551.peg.5372) or (kb|g.551.peg.4079) or (kb|g.551.peg.3039) or (kb|g.551.peg.589) or (kb|g.551.peg.5560) or (kb|g.551.peg.5430) or (kb|g.551.peg.1408) or (kb|g.551.peg.430) or (kb|g.551.peg.3766) or (kb|g.551.peg.1847) or (kb|g.551.peg.3803) or (kb|g.551.peg.3079) or (kb|g.551.peg.1548) or (kb|g.551.peg.4856) or (kb|g.551.peg.2312) or (kb|g.551.peg.1530) or (kb|g.551.peg.3865) or (kb|g.551.peg.1840) or (kb|g.551.peg.4376) or (kb|g.551.peg.6483) or (kb|g.551.peg.2595) or (kb|g.551.peg.2442) or (kb|g.551.peg.2552) or (kb|g.551.peg.1173) or (kb|g.551.peg.759) or (kb|g.551.peg.4207) | -
Lauroyl-CoA:acetyl-CoA C-acyltransferase | Acetyl-CoA + Lauroyl-CoA <-> CoA + 3-Oxotetradecanoyl-CoA | cytosol_0 | 2.3.1.16 | (kb|g.551.peg.5408) or (kb|g.551.peg.1094) or (kb|g.551.peg.12) or (kb|g.551.peg.4420) or (kb|g.551.peg.1753) or (kb|g.551.peg.1014) or (kb|g.551.peg.1915) or (kb|g.551.peg.1373) or (kb|g.551.peg.1311) or (kb|g.551.peg.3553) | -
(S)-3-Hydroxytetradecanoyl-CoA:NAD+ oxidoreductase | NAD + (S)-3-Hydroxytetradecanoyl-CoA <-> NADH + H+ + 3-Oxotetradecanoyl-CoA | cytosol_0 | 1.1.1.211, 1.1.1.35 | unknown gene and ((kb|g.551.peg.430) or (kb|g.551.peg.3329) or (kb|g.551.peg.1548) or (kb|g.551.peg.5430) or (kb|g.551.peg.678) or (kb|g.551.peg.4915)) | -
(S)-Hydroxydecanoyl-CoA:NAD+ oxidoreductase | NAD + (S)-Hydroxydecanoyl-CoA <-> NADH + H+ + 3-Oxodecanoyl-CoA | cytosol_0 | 1.1.1.211, 1.1.1.35 | unknown gene and ((kb|g.551.peg.430) or (kb|g.551.peg.3329) or (kb|g.551.peg.1548) or (kb|g.551.peg.5430) or (kb|g.551.peg.678) or (kb|g.551.peg.4915)) | -
Octanoyl-CoA:acetyl-CoA C-acyltransferase | Acetyl-CoA + Octanoyl-CoA <-> CoA + 3-Oxodecanoyl-CoA | cytosol_0 | 2.3.1.16 | (kb|g.551.peg.5408) or (kb|g.551.peg.1094) or (kb|g.551.peg.12) or (kb|g.551.peg.4420) or (kb|g.551.peg.1753) or (kb|g.551.peg.1014) or (kb|g.551.peg.1915) or (kb|g.551.peg.1373) or (kb|g.551.peg.1311) or (kb|g.551.peg.3553) | -
(S)-Hydroxydecanoyl-CoA hydro-lyase | (S)-Hydroxydecanoyl-CoA <-> H2O + (2E)-Decenoyl-CoA | cytosol_0 | 4.2.1.17, 4.2.1.74 | (kb|g.551.peg.5682) or (kb|g.551.peg.4536) or (kb|g.551.peg.3329) or (kb|g.551.peg.1257) or (kb|g.551.peg.1830) or (kb|g.551.peg.1318) or (kb|g.551.peg.5372) or (kb|g.551.peg.4079) or (kb|g.551.peg.3039) or (kb|g.551.peg.589) or (kb|g.551.peg.5560) or (kb|g.551.peg.5430) or (kb|g.551.peg.1408) or (kb|g.551.peg.430) or (kb|g.551.peg.3766) or (kb|g.551.peg.1847) or (kb|g.551.peg.3803) or (kb|g.551.peg.3079) or (kb|g.551.peg.1548) or (kb|g.551.peg.4856) or (kb|g.551.peg.2312) or (kb|g.551.peg.1530) or (kb|g.551.peg.3865) or (kb|g.551.peg.1840) or (kb|g.551.peg.4376) or (kb|g.551.peg.6483) or (kb|g.551.peg.2595) or (kb|g.551.peg.2442) or (kb|g.551.peg.2552) or (kb|g.551.peg.1173) or (kb|g.551.peg.759) or (kb|g.551.peg.4207) | -
(S)-3-Hydroxydodecanoyl-CoA hydro-lyase | (S)-3-Hydroxydodecanoyl-CoA <-> H2O + (2E)-Dodecenoyl-CoA | cytosol_0 | 4.2.1.17, 4.2.1.74 | (kb|g.551.peg.5682) or (kb|g.551.peg.4536) or (kb|g.551.peg.3329) or (kb|g.551.peg.1257) or (kb|g.551.peg.1830) or (kb|g.551.peg.1318) or (kb|g.551.peg.5372) or (kb|g.551.peg.4079) or (kb|g.551.peg.3039) or (kb|g.551.peg.589) or (kb|g.551.peg.5560) or (kb|g.551.peg.5430) or (kb|g.551.peg.1408) or (kb|g.551.peg.430) or (kb|g.551.peg.3766) or (kb|g.551.peg.1847) or (kb|g.551.peg.3803) or (kb|g.551.peg.3079) or (kb|g.551.peg.1548) or (kb|g.551.peg.4856) or (kb|g.551.peg.2312) or (kb|g.551.peg.1530) or (kb|g.551.peg.3865) or (kb|g.551.peg.1840) or (kb|g.551.peg.4376) or (kb|g.551.peg.6483) or (kb|g.551.peg.2595) or (kb|g.551.peg.2442) or (kb|g.551.peg.2552) or (kb|g.551.peg.1173) or (kb|g.551.peg.759) or (kb|g.551.peg.4207) | -
Hexanoyl-CoA:acetyl-CoA C-acyltransferase | Acetyl-CoA + Hexanoyl-CoA <-> CoA + 3-Oxooctanoyl-CoA | cytosol_0 | 2.3.1.16 | (kb|g.551.peg.5408) or (kb|g.551.peg.1094) or (kb|g.551.peg.12) or (kb|g.551.peg.4420) or (kb|g.551.peg.1753) or (kb|g.551.peg.1014) or (kb|g.551.peg.1915) or (kb|g.551.peg.1373) or (kb|g.551.peg.1311) or (kb|g.551.peg.3553) | -
(S)-Hydroxyoctanoyl-CoA:NAD+ oxidoreductase | NAD + (S)-Hydroxyoctanoyl-CoA <-> NADH + H+ + 3-Oxooctanoyl-CoA | cytosol_0 | 1.1.1.211, 1.1.1.35 | unknown gene and ((kb|g.551.peg.430) or (kb|g.551.peg.3329) or (kb|g.551.peg.1548) or (kb|g.551.peg.5430) or (kb|g.551.peg.678) or (kb|g.551.peg.4915)) | -
(S)-3-Hydroxyhexadecanoyl-CoA:NAD+ oxidoreductase | NAD + (S)-3-Hydroxyhexadecanoyl-CoA <-> NADH + H+ + 3-Oxopalmitoyl-CoA | cytosol_0 | 1.1.1.211, 1.1.1.35 | unknown gene and ((kb|g.551.peg.430) or (kb|g.551.peg.3329) or (kb|g.551.peg.1548) or (kb|g.551.peg.5430) or (kb|g.551.peg.678) or (kb|g.551.peg.4915)) | -
myristoyl-CoA:acetylCoA C-myristoyltransferase | Acetyl-CoA + Myristoyl-CoA <-> CoA + 3-Oxopalmitoyl-CoA | cytosol_0 | 2.3.1.155, 2.3.1.16 | (kb|g.551.peg.5408) or (kb|g.551.peg.1094) or (kb|g.551.peg.12) or (kb|g.551.peg.4420) or (kb|g.551.peg.1753) or (kb|g.551.peg.1014) or (kb|g.551.peg.1915) or (kb|g.551.peg.1373) or (kb|g.551.peg.1311) or (kb|g.551.peg.3553) | -
(S)-3-Hydroxydodecanoyl-CoA:NAD+ oxidoreductase | NAD + (S)-3-Hydroxydodecanoyl-CoA <-> NADH + H+ + 3-Oxododecanoyl-CoA | cytosol_0 | 1.1.1.211, 1.1.1.35 | unknown gene and ((kb|g.551.peg.430) or (kb|g.551.peg.3329) or (kb|g.551.peg.1548) or (kb|g.551.peg.5430) or (kb|g.551.peg.678) or (kb|g.551.peg.4915)) | -
Decanoyl-CoA:acetyl-CoA C-acyltransferase | Acetyl-CoA + Decanoyl-CoA <-> CoA + 3-Oxododecanoyl-CoA | cytosol_0 | 2.3.1.16 | (kb|g.551.peg.5408) or (kb|g.551.peg.1094) or (kb|g.551.peg.12) or (kb|g.551.peg.4420) or (kb|g.551.peg.1753) or (kb|g.551.peg.1014) or (kb|g.551.peg.1915) or (kb|g.551.peg.1373) or (kb|g.551.peg.1311) or (kb|g.551.peg.3553) | -
(S)-Hydroxyhexanoyl-CoA hydro-lyase | (S)-Hydroxyhexanoyl-CoA <-> H2O + (2E)-Hexenoyl-CoA | cytosol_0 | 4.2.1.-, 4.2.1.17, 4.2.1.74 | (kb|g.551.peg.5682) or (kb|g.551.peg.4536) or (kb|g.551.peg.3329) or (kb|g.551.peg.1257) or (kb|g.551.peg.1830) or (kb|g.551.peg.1318) or (kb|g.551.peg.5372) or (kb|g.551.peg.4079) or (kb|g.551.peg.3039) or (kb|g.551.peg.589) or (kb|g.551.peg.5560) or (kb|g.551.peg.5430) or (kb|g.551.peg.1408) or (kb|g.551.peg.430) or (kb|g.551.peg.3766) or (kb|g.551.peg.1847) or (kb|g.551.peg.3803) or (kb|g.551.peg.3079) or (kb|g.551.peg.1548) or (kb|g.551.peg.4856) or (kb|g.551.peg.2312) or (kb|g.551.peg.1530) or (kb|g.551.peg.3865) or (kb|g.551.peg.1840) or (kb|g.551.peg.4376) or (kb|g.551.peg.6483) or (kb|g.551.peg.2595) or (kb|g.551.peg.2442) or (kb|g.551.peg.2552) or (kb|g.551.peg.1173) or (kb|g.551.peg.759) or (kb|g.551.peg.4207) | -
Acetyl-CoA:acetyl-CoA C-acetyltransferase | Acetyl-CoA + Butyryl-CoA <-> CoA + 3-Oxohexanoyl-CoA | cytosol_0 | 2.3.1.16, 2.3.1.9 | ((kb|g.551.peg.5408) or (kb|g.551.peg.1094) or (kb|g.551.peg.12) or (kb|g.551.peg.4420) or (kb|g.551.peg.1753) or (kb|g.551.peg.1014) or (kb|g.551.peg.1915) or (kb|g.551.peg.1373) or (kb|g.551.peg.1311) or (kb|g.551.peg.3553)) or ((kb|g.551.peg.1094) or (kb|g.551.peg.12) or (kb|g.551.peg.4420) or (kb|g.551.peg.1753) or (kb|g.551.peg.1014) or (kb|g.551.peg.4300) or (kb|g.551.peg.1311) or (kb|g.551.peg.1373) or (kb|g.551.peg.3553) or (kb|g.551.peg.5030)) | -
(S)-Hydroxyhexanoyl-CoA:NAD+ oxidoreductase | NAD + (S)-Hydroxyhexanoyl-CoA <-> NADH + H+ + 3-Oxohexanoyl-CoA | cytosol_0 | 1.1.1.211, 1.1.1.35 | unknown gene and ((kb|g.551.peg.430) or (kb|g.551.peg.3329) or (kb|g.551.peg.1548) or (kb|g.551.peg.5430) or (kb|g.551.peg.678) or (kb|g.551.peg.4915)) | -
(S)-3-Hydroxyhexadecanoyl-CoA hydro-lyase | (S)-3-Hydroxyhexadecanoyl-CoA <-> H2O + (2E)-Hexadecenoyl-CoA | cytosol_0 | 4.2.1.17, 4.2.1.74 | (kb|g.551.peg.5682) or (kb|g.551.peg.4536) or (kb|g.551.peg.3329) or (kb|g.551.peg.1257) or (kb|g.551.peg.1830) or (kb|g.551.peg.1318) or (kb|g.551.peg.5372) or (kb|g.551.peg.4079) or (kb|g.551.peg.3039) or (kb|g.551.peg.589) or (kb|g.551.peg.5560) or (kb|g.551.peg.5430) or (kb|g.551.peg.1408) or (kb|g.551.peg.430) or (kb|g.551.peg.3766) or (kb|g.551.peg.1847) or (kb|g.551.peg.3803) or (kb|g.551.peg.3079) or (kb|g.551.peg.1548) or (kb|g.551.peg.4856) or (kb|g.551.peg.2312) or (kb|g.551.peg.1530) or (kb|g.551.peg.3865) or (kb|g.551.peg.1840) or (kb|g.551.peg.4376) or (kb|g.551.peg.6483) or (kb|g.551.peg.2595) or (kb|g.551.peg.2442) or (kb|g.551.peg.2552) or (kb|g.551.peg.1173) or (kb|g.551.peg.759) or (kb|g.551.peg.4207) | -
(S)-Hydroxyoctanoyl-CoA hydro-lyase | (S)-Hydroxyoctanoyl-CoA <-> H2O + (2E)-Octenoyl-CoA | cytosol_0 | 4.2.1.17, 4.2.1.74 | (kb|g.551.peg.5682) or (kb|g.551.peg.4536) or (kb|g.551.peg.3329) or (kb|g.551.peg.1257) or (kb|g.551.peg.1830) or (kb|g.551.peg.1318) or (kb|g.551.peg.5372) or (kb|g.551.peg.4079) or (kb|g.551.peg.3039) or (kb|g.551.peg.589) or (kb|g.551.peg.5560) or (kb|g.551.peg.5430) or (kb|g.551.peg.1408) or (kb|g.551.peg.430) or (kb|g.551.peg.3766) or (kb|g.551.peg.1847) or (kb|g.551.peg.3803) or (kb|g.551.peg.3079) or (kb|g.551.peg.1548) or (kb|g.551.peg.4856) or (kb|g.551.peg.2312) or (kb|g.551.peg.1530) or (kb|g.551.peg.3865) or (kb|g.551.peg.1840) or (kb|g.551.peg.4376) or (kb|g.551.peg.6483) or (kb|g.551.peg.2595) or (kb|g.551.peg.2442) or (kb|g.551.peg.2552) or (kb|g.551.peg.1173) or (kb|g.551.peg.759) or (kb|g.551.peg.4207) | -

Genes: kb|g.551.peg.5682, kb|g.551.peg.4536, kb|g.551.peg.3329, kb|g.551.peg.1257, kb|g.551.peg.1830, kb|g.551.peg.1318, kb|g.551.peg.5372, kb|g.551.peg.4079, kb|g.551.peg.3039, kb|g.551.peg.589, kb|g.551.peg.5560, kb|g.551.peg.5430, kb|g.551.peg.1408, kb|g.551.peg.430, kb|g.551.peg.3766, kb|g.551.peg.1847, kb|g.551.peg.3803, kb|g.551.peg.3079, kb|g.551.peg.1548, kb|g.551.peg.4856, kb|g.551.peg.2312, kb|g.551.peg.1530, kb|g.551.peg.3865, kb|g.551.peg.1840, kb|g.551.peg.4376, kb|g.551.peg.6483, kb|g.551.peg.2595, kb|g.551.peg.2442, kb|g.551.peg.2552, kb|g.551.peg.1173, kb|g.551.peg.759, kb|g.551.peg.4207, kb|g.551.peg.5408, kb|g.551.peg.1094, kb|g.551.peg.12, kb|g.551.peg.4420, kb|g.551.peg.1753, kb|g.551.peg.1014, kb|g.551.peg.1915, kb|g.551.peg.1373, kb|g.551.peg.1311, kb|g.551.peg.3553, kb|g.551.peg.678, kb|g.551.peg.4915, kb|g.551.peg.4300, kb|g.551.peg.5030

Subsystem: Fatty acid elongation